lane121s003972_bin.2.s (franciscozorrilla/soil_auxo): Alternate Carbon source
Organism: an organism or community that the file does not name
3 reactions and 4 genes.
The model file names no subsystems; reactions are grouped by the subsystem or pathway that their identifiers have in BiGG, VMH, KEGG or MetaCyc, so a group may be only a fragment of its pathway.

- D Galactosamine C6H13NO5 [periplasm] + Phosphoenolpyruvate [cytosol] → D Galactosamine 6 phosphate C6H14NO8P [cytosol] + Pyruvate [cytosol]. D Galactosamine transport via PEPPyr  periplasm, encoded by NODE_1_length_16687_cov_2_886033_15 and NODE_216_length_3917_cov_2_750781_2 and NODE_216_length_3917_cov_2_750781_3. MetaNetX MNXR99932.
- D Galactosamine 6 phosphate C6H14NO8P + H2O → Ammonium + D-Tagatose 6-phosphate in the cytosol. N Acetyl D Galactosamine 6 phosphate isomerase (EC 5.3.1.-), encoded by NODE_216_length_3917_cov_2_750781_1. Rhea 47680, 47681; KEGG R08365; MetaNetX MNXR99931.
- H2O + Raffinose → D-Fructose + Melibiose in the periplasm. Raffinose hydrolase (EC 3.2.1.26), no gene assigned. MetaNetX MNXR143330.

Genes: NODE_216_length_3917_cov_2_750781_1, NODE_1_length_16687_cov_2_886033_15, NODE_216_length_3917_cov_2_750781_2, NODE_216_length_3917_cov_2_750781_3